Ascorbate and aldarate metabolism in Janthinobacterium sp. (strain Marseille)
Subsystem of Path2Models BMID000000140217, a genome-scale metabolic model of Janthinobacterium sp. (strain Marseille). It holds 2 reactions and 2 genes.
The model assigns no subsystems; reactions are grouped by the KEGG pathway of their KEGG reaction, so a group may be only a fragment of its pathway. Arrows are two-way because the pipeline did not curate directions.

1. R07671, EC 2.7.1.69
   ascorbate + Protein N(pi)-phospho-L-histidine <=> Protein histidine + L-ascorbate-6-phosphate  (intracellular)
   Genes: mma_0173

2. L-Gulono-1,4-lactone lactonohydrolase, EC 3.1.1.17, 3.1.1.25
   H2O + L-gulono-1,4-lactone <=> H(+) + L-gulonate  (intracellular)
   Genes: MetaCyc_GJ8U_276_MONOMER

Genes: mma_0173, MetaCyc_GJ8U_276_MONOMER